BL7 (wtscott31/megasphaera-mjr8396c-gem): 1,4-dimethylbenzene degradation to 4-methylbenzoate
Organism: an organism or community that the file does not name
7 reactions and 2 genes.

reaction | equation | compartment | EC | gene rule | PMID
rxn00957_c0: 4-hydroxybenzaldehyde:NAD+ oxidoreductase | H2O + NAD + p-Hydroxybenzaldehyde <=> 2 H+ + NADH + 4-Hydroxybenzoate | cytosol | 1.2.1.28 | APHX01000023_1_130 or APHX01000023_1_75 | -
rxn01032_c0: Benzaldehyde:NAD+ oxidoreductase | H2O + NAD + Benzaldehyde <=> 2 H+ + NADH + Benzoate | cytosol | 1.2.1.29 | APHX01000023_1_130 or APHX01000023_1_75 | -
rxn03601_c0: p-Methylbenzaldehyde:NADP+ oxidoreductase | H2O + NADP + p-Tolualdehyde <=> 2 H+ + NADPH + Toluate | cytosol | 1.2.1.28 | - | -
rxn12782_c0: Benzaldehyde dehydrogenase | H2O + NAD + p-Tolualdehyde <=> 2 H+ + NADH + Toluate | cytosol | 1.2.1.28 | - | -
rxn03934_c0: rxn03934 | H2O + NADP + o-Tolualdehyde <=> 2 H+ + NADPH + o-Toluate | cytosol | 1.2.1.28 | - | -
rxn03935_c0: rxn03935 | H2O + NADP + m-Tolualdehyde <=> 2 H+ + NADPH + m-toluate | cytosol | 1.2.1.28 | - | -
rxn07482_c0: 3-hydroxybenzaldehyde:NAD+ oxidoreductase | H2O + NAD + 3-Hydroxybenzaldehyde <=> 2 H+ + NADH + 3-Hydroxybenzoate | cytosol | 1.2.1.28 | APHX01000023_1_130 or APHX01000023_1_75 | -

Genes: APHX01000023_1_130, APHX01000023_1_75